One subsystem of Lactobacillus rhamnosus strain LR5 (Tjmoutinho/Lactobacillus), a genome-scale metabolic model of Lacticaseibacillus rhamnosus: 9 reactions and 8 genes.
The model file names no subsystems; reactions are grouped by the subsystem or pathway that their identifiers have in BiGG, VMH, KEGG or MetaCyc, so a group may be only a fragment of its pathway.

reaction | equation | compartment | EC | gene rule | PMID
L-Tyrosine:2-oxoglutarate aminotransferase | 2-Oxoglutarate + L-Tyrosine <=> L-Glutamate + p-hydroxyphenylpyruvate | cytosol | 2.6.1.1, 2.6.1.5, 2.6.1.57 | (47715_._310_._peg_._1451 or 47715_._310_._peg_._319) or (47715_._310_._peg_._2095 or 47715_._310_._peg_._762) or (47715_._310_._peg_._1394 or 47715_._310_._peg_._1405) | -
O-Succinylbenzoate:CoA ligase (AMP-forming) | ATP + CoA + Succinylbenzoate => PPi + AMP + H+ + Succinylbenzoyl-CoA | cytosol | 6.2.1.26 | 47715_._310_._peg_._2504 | -
4-(2-carboxyphenyl)-4-oxobutanoyl-CoA dehydratase (cyclizing) | H+ + Succinylbenzoyl-CoA => H2O + 1,4-Dihydroxy-2-naphthoyl-CoA | cytosol | 4.1.3.36 | 47715_._310_._peg_._2505 | -
all-trans-octaprenyl-diphosphate:4-hydroxybenzoate 3-octaprenyltransferase | 4-Hydroxybenzoate + Farnesylfarnesylgeraniol => PPi + H+ + 3-Octaprenyl-4-hydroxybenzoate | cytosol | 2.5.1.-, 2.5.1.39 | - | -
3-octaprenyl-4-hydroxybenzoate carboxy-lyase | H+ + 3-Octaprenyl-4-hydroxybenzoate => CO2 + 2-Octaprenylphenol | cytosol | 4.1.1.- | - | -
rxn03397_c | S-Adenosyl-L-methionine + 2-Octaprenyl-6-methoxy-1,4-benzoquinone => S-Adenosyl-homocysteine + H+ + 2-Octaprenyl-3-methyl-6-methoxy-1,4-benzoquinone | cytosol | 2.1.1.201 | - | -
2-Octaprenyl-3-methyl-6-methoxy-1,4-benzoquinone ,NADPH2:oxygen oxidoreductase | NADPH + O2 + H+ + 2-Octaprenyl-3-methyl-6-methoxy-1,4-benzoquinone => H2O + NADP + 2-Octaprenyl-3-methyl-5-hydroxy-6-methoxy-1,4-benzoquinone | cytosol | 1.14.13.- | - | -
3-demethylubiquinone-9 3-o-methyltransferase | S-Adenosyl-L-methionine + 2-Octaprenyl-3-methyl-5-hydroxy-6-methoxy-1,4-benzoquinone => S-Adenosyl-homocysteine + H+ + Ubiquinone-8 | cytosol | 2.1.1.64 | - | -
S-adenosyl-L-methionine:3-(all-trans-octaprenyl)benzene-1,2-diol 2-O-methyltransferase | S-Adenosyl-L-methionine + 2-Octaprenyl-6-hydroxyphenol => S-Adenosyl-homocysteine + H+ + 2-Octaprenyl-6-methoxyphenol | cytosol | 2.1.1.222 | - | -

Genes: 47715_._310_._peg_._1451, 47715_._310_._peg_._319, 47715_._310_._peg_._2095, 47715_._310_._peg_._762, 47715_._310_._peg_._1394, 47715_._310_._peg_._1405, 47715_._310_._peg_._2505, 47715_._310_._peg_._2504

Subsystem: Ubiquinone and other terpenoid-quinone biosynthesis